One subsystem of EMBL GEMs Clostridium polynesiense MS1, a genome-scale metabolic model of Clostridium polynesiense MS1: 22 reactions and 33 genes.
The model file names no subsystems; reactions are grouped by the subsystem or pathway that their identifiers have in BiGG, VMH, KEGG or MetaCyc, so a group may be only a fragment of its pathway.

reaction | equation | compartment | EC | gene rule | PMID
Alcohol dehydrogenase (ethanol, NADP) | Ethanol + NADP+ <=> Acetaldehyde + H+ + NADPH | cytosol | 1.1.1.1, 1.1.1.184, 1.1.1.2 | WP_040210675.1 | -
Enolase | D-Glycerate 2-phosphate <=> H2O + Phosphoenolpyruvate | cytosol | 4.2.1.11 | WP_040210367.1 | -
Pyruvate kinase | ADP + H+ + Phosphoenolpyruvate => ATP + Pyruvate | cytosol | 2.7.1.40 | WP_040212702.1 or WP_040213247.1 | -
L-lactate dehydrogenase | L-Lactate + NAD+ <=> H+ + NADH + Pyruvate | cytosol | 1.1.1.27 | WP_040212107.1 | -
Phosphoenolpyruvate synthase | ATP + H2O + Pyruvate => AMP + 2 H+ + Phosphoenolpyruvate + Phosphate | cytosol | 2.7.9.2 | WP_040213201.1 | -
Glucose 6 phosphate isomerase | Beta D glucose 6 phosphate <=> D-Fructose 6-phosphate | cytosol | 5.3.1.9 | - | -
Phosphofructokinase | ATP + D-Fructose 6-phosphate => ADP + D-Fructose 1,6-bisphosphate + H+ | cytosol | 2.7.1.11 | WP_040212121.1 or WP_040212277.1 or WP_040213262.1 | -
Fructose-bisphosphate aldolase | D-Fructose 1,6-bisphosphate <=> Dihydroxyacetone phosphate + Glyceraldehyde 3-phosphate | cytosol | 4.1.2.13 | WP_040210296.1 or WP_040210406.1 or WP_040213151.1 | -
Triose-phosphate isomerase | Dihydroxyacetone phosphate <=> Glyceraldehyde 3-phosphate | cytosol | 5.3.1.1 | WP_040210364.1 | -
Glyceraldehyde-3-phosphate dehydrogenase | Glyceraldehyde 3-phosphate + NAD+ + Phosphate <=> 3-Phospho-D-glyceroyl phosphate + H+ + NADH | cytosol | 1.2.1.59 | WP_040210362.1 | -
Phosphoglycerate kinase | 3-Phospho-D-glycerate + ATP <=> 3-Phospho-D-glyceroyl phosphate + ADP | cytosol | 2.7.2.3 | WP_040210363.1 | -
Fructose-bisphosphatase | D-Fructose 1,6-bisphosphate + H2O => D-Fructose 6-phosphate + Phosphate | cytosol | 3.1.3.11 | WP_040213794.1 | -
Glucose-6-phosphate isomerase | D-Glucose 6-phosphate <=> D-Fructose 6-phosphate | cytosol | 5.3.1.9 | WP_040212430.1 | -
Glycine-cleavage complex | NAD+ + Dihydrolipolprotein => H+ + NADH + Lipoylprotein | cytosol | 1.8.1.4 | WP_040212749.1 or (WP_040212749.1 and WP_040212750.1 and WP_040212751.1 and WP_040212753.1) | -
Phosphoglycerate mutase | D-Glycerate 2-phosphate <=> 3-Phospho-D-glycerate | cytosol | 5.4.2.12 | WP_040210365.1 or WP_040212317.1 or WP_040214700.1 | -
Glucose-6-phosphate phosphatase | D-Glucose 6-phosphate + H2O => D-Glucose + Phosphate | cytosol | 3.1.3.9 | WP_040213360.1 | -
Hexokinase (D-glucose:ATP) | ATP + D-Glucose => ADP + D-Glucose 6-phosphate + H+ | cytosol | 2.7.1.2 | WP_040211412.1 or WP_040213766.1 | -
1,4-alpha-glucan branching enzyme (glycogen -> bglycogen) | Glycogen => Branching glycogen | cytosol | 2.4.1.18 | WP_082023988.1 | -
Glycogen debranching enzyme (bglycogen -> glycogen) | Branching glycogen => Glycogen | cytosol | 2.4.1.18 | - | -
Glycogen phosphorylase | Glycogen + Phosphate => D-Glucose 1-phosphate | cytosol | - | WP_040214844.1 or WP_082023988.1 | -
Glucose-1-phosphate adenylyltransferase | ATP + D-Glucose 1-phosphate + H+ => ADPglucose + Diphosphate | cytosol | 2.7.7.27 | WP_040214855.1 or WP_040214856.1 | -
Glycogen synthase (ADPGlc) | ADPglucose => ADP + Glycogen + H+ | cytosol | 2.4.1.21 | WP_040213671.1 or WP_040214843.1 | -

Genes: WP_040210675.1, WP_040210367.1, WP_040210296.1, WP_040210406.1, WP_040213151.1, WP_040213794.1, WP_040213360.1, WP_040210362.1, WP_040212749.1, WP_040212750.1, WP_040212751.1, WP_040212753.1, WP_082023988.1, WP_040214844.1, WP_040213671.1, WP_040214843.1, WP_040214855.1, WP_040214856.1, WP_040211412.1, WP_040213766.1, WP_040212107.1, WP_040212121.1, WP_040212277.1, WP_040213262.1, WP_040212430.1, WP_040210363.1, WP_040210365.1, WP_040212317.1, WP_040214700.1, WP_040213201.1, WP_040212702.1, WP_040213247.1, WP_040210364.1

Subsystem: Glycolysis / Gluconeogenesis